Pathway: Fatty acid degradation - Flavobacteriaceae bacterium 3519-10
KEGG pathway fba00071
Organism: Flavobacteriaceae bacterium 3519-10 (Prokaryotes > Bacteria > Bacteroidota > unclassified Flavobacteriaceae)
Projected from a reference pathway through KEGG orthologs, so not all of it need apply to this organism.
Class: Metabolism > Lipid metabolism

[Reactions]
* (S)-3-Hydroxyhexadecanoyl-CoA <=> 3-Oxopalmitoyl-CoA. (S)-3-Hydroxyhexadecanoyl-CoA + NAD+ <=> 3-Oxopalmitoyl-CoA + NADH + H+ (R04737, EC 1.1.1.35). Catalysed by 3-hydroxyacyl-CoA dehydrogenase: FIC_00946.
* 3-Oxopalmitoyl-CoA <=> Tetradecanoyl-CoA + Acetyl-CoA. Tetradecanoyl-CoA + Acetyl-CoA <=> CoA + 3-Oxopalmitoyl-CoA (R03991, EC 2.3.1.16). Catalysed by acetyl-CoA acyltransferase: FIC_00944.
* (S)-3-Hydroxytetradecanoyl-CoA <=> 3-Oxotetradecanoyl-CoA. (S)-3-Hydroxytetradecanoyl-CoA + NAD+ <=> 3-Oxotetradecanoyl-CoA + NADH (R04739, EC 1.1.1.35). Catalysed by 3-hydroxyacyl-CoA dehydrogenase: FIC_00946.
* 3-Oxotetradecanoyl-CoA <=> Lauroyl-CoA + Acetyl-CoA. Lauroyl-CoA + Acetyl-CoA <=> CoA + 3-Oxotetradecanoyl-CoA (R03858, EC 2.3.1.16). Catalysed by acetyl-CoA acyltransferase: FIC_00944.
* (S)-3-Hydroxydodecanoyl-CoA <=> 3-Oxododecanoyl-CoA. (S)-3-Hydroxydodecanoyl-CoA + NAD+ <=> 3-Oxododecanoyl-CoA + NADH + H+ (R04741, EC 1.1.1.35). Catalysed by 3-hydroxyacyl-CoA dehydrogenase: FIC_00946.
* 3-Oxododecanoyl-CoA <=> Decanoyl-CoA + Acetyl-CoA. Decanoyl-CoA + Acetyl-CoA <=> CoA + 3-Oxododecanoyl-CoA (R04742, EC 2.3.1.16). Catalysed by acetyl-CoA acyltransferase: FIC_00944.
* (S)-Hydroxydecanoyl-CoA <=> 3-Oxodecanoyl-CoA. (S)-Hydroxydecanoyl-CoA + NAD+ <=> 3-Oxodecanoyl-CoA + NADH + H+ (R04743, EC 1.1.1.35). Catalysed by 3-hydroxyacyl-CoA dehydrogenase: FIC_00946.
* 3-Oxodecanoyl-CoA <=> Octanoyl-CoA + Acetyl-CoA. Octanoyl-CoA + Acetyl-CoA <=> CoA + 3-Oxodecanoyl-CoA (R03778, EC 2.3.1.16). Catalysed by acetyl-CoA acyltransferase: FIC_00944.
* (S)-3-Hydroxyoctanoyl-CoA <=> 3-Oxooctanoyl-CoA. (S)-3-Hydroxyoctanoyl-CoA + NAD+ <=> 3-Oxooctanoyl-CoA + NADH + H+ (R04745, EC 1.1.1.35). Catalysed by 3-hydroxyacyl-CoA dehydrogenase: FIC_00946.
* 3-Oxooctanoyl-CoA <=> Hexanoyl-CoA + Acetyl-CoA. Hexanoyl-CoA + Acetyl-CoA <=> CoA + 3-Oxooctanoyl-CoA (R04747, EC 2.3.1.16). Catalysed by acetyl-CoA acyltransferase: FIC_00944.
* (S)-Hydroxyhexanoyl-CoA <=> 3-Oxohexanoyl-CoA. (S)-Hydroxyhexanoyl-CoA + NAD+ <=> 3-Oxohexanoyl-CoA + NADH + H+ (R04748, EC 1.1.1.35). Catalysed by 3-hydroxyacyl-CoA dehydrogenase: FIC_00946.
* 3-Oxohexanoyl-CoA <=> Butanoyl-CoA + Acetyl-CoA. Acetyl-CoA + Butanoyl-CoA <=> CoA + 3-Oxohexanoyl-CoA (R01177, EC 2.3.1.16, 2.3.1.9). Catalysed by acetyl-CoA C-acetyltransferase: FIC_00965; acetyl-CoA acyltransferase: FIC_00944.
* (S)-3-Hydroxybutanoyl-CoA <=> Acetoacetyl-CoA. (S)-3-Hydroxybutanoyl-CoA + NAD+ <=> Acetoacetyl-CoA + NADH + H+ (R01975, EC 1.1.1.35). Catalysed by 3-hydroxyacyl-CoA dehydrogenase: FIC_00946.
* Acetoacetyl-CoA <=> Acetyl-CoA. 2 Acetyl-CoA <=> CoA + Acetoacetyl-CoA (R00238, EC 2.3.1.16, 2.3.1.9). Catalysed by acetyl-CoA C-acetyltransferase: FIC_00965; acetyl-CoA acyltransferase: FIC_00944.
* Hexadecanoic acid <=> Palmitoyl-CoA. ATP + Hexadecanoic acid + CoA <=> AMP + Palmitoyl-CoA + Diphosphate (R01280, EC 6.2.1.3). Catalysed by long-chain-fatty-acid---CoA ligase: FIC_01572, FIC_01860.
* Glutaryl-CoA => Crotonoyl-CoA. Glutaryl-CoA + FAD <=> FADH2 + Crotonoyl-CoA + CO2 (R02487, EC 1.3.8.6). Catalysed by glutaryl-CoA dehydrogenase: FIC_01341.
* Aldehyde <=> Fatty acid. Aldehyde + NAD+ + H2O <=> Fatty acid + NADH + H+ (R00631, EC 1.2.1.3). Catalysed by aldehyde dehydrogenase (NAD+): FIC_00788, FIC_01836.

[Modules complete in this genome]
* beta-Oxidation, acyl-CoA synthesis (M00086)
